Path2Models BMID000000141071: Pantothenate and CoA biosynthesis
Organism: Corynebacterium efficiens (strain DSM 44549 / YS-314 / AJ 12310 / JCM 11189 / NBRC 100395)
20 reactions and 33 genes.
The model assigns no subsystems; reactions are grouped by the KEGG pathway of their KEGG reaction, so a group may be only a fragment of its pathway. Arrows are two-way because the pipeline did not curate directions.

reaction | equation | compartment | EC | gene rule | PMID
MNXR392_i: pyruvate:pyruvate acetaldehydetransferase (decarboxylating) | H(+) + 2 pyruvate <-> CO(2) + 2-acetyllactate | intracellular | 2.2.1.6, 4.1.3.18 | CE1365 or CE1366 or MetaCyc_GJW8_1385_MONOMER or MetaCyc_GJW8_1386_MONOMER | -
MNXR3145_i: 2,3-Dihydroxy-3-methylbutanoate:NADP+ oxidoreductase (isomerizing) | H(+) + 2-acetyllactate + NADPH <-> NADP(+) + 2,3-dihydroxy-3-methylbutanoate | intracellular | 1.1.1.86 | CE1367 or MetaCyc_GJW8_1387_MONOMER | -
MNXR1535_i: 2,3-Dihydroxy-3-methylbutanoate hydro-lyase | 2,3-dihydroxy-3-methylbutanoate <-> H2O + 3-methyl-2-oxobutanoate | intracellular | 4.2.1.9 | CE1362 or CE2439 or MetaCyc_GJW8_1382_MONOMER or MetaCyc_GJW8_2487_MONOMER | -
MNXR32586_i: L-Valine:2-oxoglutarate aminotransferase | 3-methyl-2-oxobutanoate + L-glutamate <-> L-valine zwitterion + 2-oxoglutarate | intracellular | 2.6.1.42, 2.6.1.6 | CE2095 or CE2661 or MetaCyc_GJW8_2131_MONOMER | -
MNXR3626_i: 5,10-Methylenetetrahydrofolate:3-methyl-2-oxobutanoate hydroxymethyltransferase | (6R)-5,10-methylenetetrahydrofolate + H2O + 3-methyl-2-oxobutanoate <-> (6S)-5,6,7,8-tetrahydrofolate + 2-dehydropantoate | intracellular | 2.1.2.11 | CE0116 or MetaCyc_GJW8_119_MONOMER | -
MNXR1788_i: (R)-Pantoate:NADP+ 2-oxidoreductase | H(+) + NADPH + 2-dehydropantoate <-> NADP(+) + (R)-pantoate | intracellular | 1.1.1.169 | CE1145 or MetaCyc_GJW8_1164_MONOMER | -
MNXR4088_i: (R)-Pantoate:beta-alanine ligase (AMP-forming) | H(+) + diphosphate(3-) + AMP + (R)-pantothenate <-> beta-alanine zwitterion + ATP + (R)-pantoate | intracellular | 6.3.2.1 | CE0115 or CE2534 or MetaCyc_GJW8_118_MONOMER or MetaCyc_GJW8_2589_MONOMER | -
MNXR855_i: L-aspartate 1-carboxy-lyase (beta-alanine-forming) | H(+) + L-aspartate(1-) <-> CO(2) + beta-alanine zwitterion | intracellular | 4.1.1.11, 4.1.1.15 | CE0135 or MetaCyc_GJW8_138_MONOMER | -
MNXR6078_i: Pantothenate amidohydrolase | H2O + (R)-pantothenate <-> beta-alanine zwitterion + (R)-pantoate | intracellular | 3.5.1.22 | CE0115 or CE2534 | -
MNXR4382_i: N-[(R)-4'-Phosphopantothenoyl]-L-cysteine carboxy-lyase | H(+) + N-[(R)-4-phosphonatopantothenoyl]-L-cysteinate <-> CO(2) + D-pantetheine 4'-phosphate | intracellular | 4.1.1.36 | CE1724 or MetaCyc_GJW8_1753_MONOMER | -
MNXR5843_i: ATP:pantothenate 4'-phosphotransferase | H(+) + D-pantetheine 4'-phosphate + ADP <-> pantetheine + ATP | intracellular | 2.7.1.33, 2.7.1.34 | CE1057 | -
MNXR4514_i: ATP:pantetheine-4'-phosphate adenylyltransferase | H(+) + ATP + D-pantetheine 4'-phosphate <-> diphosphate(3-) + 3'-dephospho-CoA(2-) | intracellular | 2.7.7.3 | CE1441 or MetaCyc_GJW8_1466_MONOMER | -
MNXR1772_i: ATP:dephospho-CoA 3'-phosphotransferase | H(+) + CoA + ADP <-> ATP + 3'-dephospho-CoA(2-) | intracellular | 2.7.1.24 | CE1459 or MetaCyc_GJW8_1484_MONOMER | -
MNXR1773_i: Dephospho-CoA nucleotidohydrolase | H2O + 3'-dephospho-CoA(2-) <-> 2 H(+) + AMP + D-pantetheine 4'-phosphate | intracellular | 3.6.1.9 | CE1441 | -
MNXR35616_i: [Acyl-carrier-protein] 4'-pantetheine-phosphohydrolase | H2O + holo-[acyl-carrier protein] <-> apo-[acyl-carrier protein] + D-pantetheine 4'-phosphate | intracellular | 3.1.4.14 | - | -
MNXR35618_i: CoA:apo-[acyl-carrier-protein] pantetheinephosphotransferase | CoA + apo-[acyl-carrier protein] <-> adenosine 3',5'-bisphosphate + holo-[acyl-carrier protein] | intracellular | 2.7.8.-, 2.7.8.7 | CE2389 or MetaCyc_GJW8_2434_MONOMER | -
MNXR4401_i: (R)-4'-Phosphopantothenate:L-cysteine ligase | H(+) + diphosphate(3-) + AMP + N-[(R)-4-phosphonatopantothenoyl]-L-cysteinate <-> ATP + (R)-4'-phosphopantothenate + L-cysteine zwitterion | intracellular | 6.3.2.5 | CE1724 | -
MNXR4400_i: (R)-4'-Phosphopantothenate:L-cysteine ligase | (R)-4'-phosphopantothenate + L-cysteine zwitterion + CTP(3-) <-> H(+) + diphosphate(3-) + CMP + N-[(R)-4-phosphonatopantothenoyl]-L-cysteinate | intracellular | 6.3.2.5 | CE1724 or MetaCyc_GJW8_1753_MONOMER | -
MNXR15661_i: ATP:pantothenate 4'-phosphotransferase | H(+) + N-[(R)-4-phosphonatopantothenoyl]-L-cysteinate + ADP <-> ATP + N-[(R)-pantothenoyl]-L-cysteinate | intracellular | 2.7.1.33 | CE1057 | -
MNXR4362_i: ATP:pantothenate 4'-phosphotransferase | H(+) + (R)-4'-phosphopantothenate + ADP <-> ATP + (R)-pantothenate | intracellular | 2.7.1.33 | CE1057 or MetaCyc_GJW8_1076_MONOMER | -

Genes: CE2095, CE2661, MetaCyc_GJW8_2131_MONOMER, CE1362, CE2439, MetaCyc_GJW8_1382_MONOMER, MetaCyc_GJW8_2487_MONOMER, CE1365, CE1366, MetaCyc_GJW8_1385_MONOMER, MetaCyc_GJW8_1386_MONOMER, CE0115, CE2534, MetaCyc_GJW8_118_MONOMER, MetaCyc_GJW8_2589_MONOMER, CE0135, MetaCyc_GJW8_138_MONOMER, CE1459, MetaCyc_GJW8_1484_MONOMER, CE2389, MetaCyc_GJW8_2434_MONOMER, CE1057, CE1724, MetaCyc_GJW8_1753_MONOMER, MetaCyc_GJW8_1076_MONOMER, CE1145, MetaCyc_GJW8_1164_MONOMER, CE0116, MetaCyc_GJW8_119_MONOMER, CE1367, MetaCyc_GJW8_1387_MONOMER, CE1441, MetaCyc_GJW8_1466_MONOMER